RA11 (SystemsBioinformatics/pub-data): gluconeogenesis I
Organism: Pseudomonas putida KT2440
10 reactions and 13 genes.

- (S)-malate + NADP+ → CO2 + NADPH + pyruvate in the system. malate dehydrogenase (oxaloacetate-decarboxylating) (NADP+) (EC 1.1.1.40), encoded by PP_5085.
- ATP + pyruvate + H2O → AMP + phosphoenolpyruvate + 2 H+ + phosphate in the system. pyruvate, water dikinase;phosphoenolpyruvate synthetase (EC 2.7.9.2), encoded by PP_2082 or PP_5145.
- 2-phospho-D-glycerate ⇌ phosphoenolpyruvate + H2O in the system. enolase;phosphoglycerate enolase;phosphopyruvate hydratase (EC 4.2.1.11), encoded by PP_1612.
- D-glyceraldehyde 3-phosphate ⇌ glycerone phosphate in the system. triosephosphate isomerase;triose-phosphate isomerase;D-glyceraldehyde-3-phosphate aldose-ketose-isomerase;triose phosphate isomerase (EC 5.3.1.1), encoded by PP_4715.
- 2-phospho-D-glycerate ⇌ 3-phospho-D-glycerate in the system. 2,3-bisphosphoglycerate-independent phosphoglycerate mutase;cofactor-independent phosphoglycerate mutase;2,3-bisphosphoglycerate-dependent phosphoglycerate mutase (EC 5.4.2.12), encoded by PP_5056.
- ATP + 3-phospho-D-glycerate ⇌ ADP + 3-phospho-D-glyceroyl-phosphate in the system. phosphoglycerate kinase;3-phosphoglycerate kinase (EC 2.7.2.3), encoded by PP_4963.
- D-glyceraldehyde 3-phosphate + NAD+ + phosphate ⇌ 3-phospho-D-glyceroyl-phosphate + NADH + H+ in the system. glyceraldehyde-3-phosphate dehydrogenase;glyceraldehyde 3-phosphate dehydrogenase;NAD+-dependent glyceraldehyde-3-phosphate dehydrogenase;NAD-dependent glyceraldehyde-3-phosphate dehydrogenase (EC 1.2.1.12), encoded by PP_1009 or PP_2149.
- (S)-malate + NAD+ ⇌ NADH + oxaloacetate + H+ in the system. malate dehydrogenase;malate dehydrogenase (NAD);malate dehydrogenase (NAD-linked) (EC 1.1.1.37), encoded by PP_0654.
- D-glucose-6-phosphate ⇌ beta-D-fructofuranose 6-phosphate in the system. phosphoglucose isomerase;glucose-6-phosphate isomerase;Glucose-6-phosphate isomerase;glucose 6-phosphate isomerase;phosphohexose isomerase (EC 5.3.1.9), encoded by PP_1808 or PP_4701.
- fructose 1,6-bisphosphate + H2O → beta-D-fructofuranose 6-phosphate + phosphate in the system. fructose 1,6-bisphosphatase;fructose-1,6-bisphosphatase;fructose-1,6-biphosphate phosphatase (EC 3.1.3.11), encoded by PP_5040.

Genes: PP_4963, PP_5085, PP_4715, PP_2082, PP_5145, PP_5056, PP_0654, PP_1808, PP_4701, PP_1612, PP_5040, PP_1009, PP_2149